644 (emmaatlls/git_repository_emma): Nucleotide Metabolism
Organism: an organism or community that the file does not name
10 reactions and 3 genes.
The model file names no subsystems; reactions are grouped by the subsystem or pathway that their identifiers have in BiGG, VMH, KEGG or MetaCyc, so a group may be only a fragment of its pathway.

reaction | equation | compartment | EC | gene rule | PMID
ADK2: Adenylate kinase (Inorganic triphosphate) | AMP + Inorganic triphosphate <-> ADP + Diphosphate | cytosol | 2.7.4.3 | - | -
AIRC4: NCAIR synthetase and NCAIR mutase | 5-amino-1-(5-phospho-D-ribosyl)imidazole + ATP + Bicarbonate -> 5-amino-1-(5-phospho-D-ribosyl)imidazole-4-carboxylate + ADP + H+ + Phosphate | cytosol | - | JMCDPC_00031 | -
CTPS1: CTP synthase  NH3 | ATP + Ammonium + UTP -> ADP + CTP + 2 H+ + Phosphate | cytosol | 6.3.4.2 | JMCDPC_02181 | -
DGNSK_1: ATP deoxyguanosine 5'-phosphotransferase | ATP + Deoxyguanosine -> ADP + DGMP + H+ | cytosol | - | - | -
DTUPP: DTTP uridine 5'-phosphotransferase | DTTP + Uridine -> DTDP + UMP + H+ | cytosol | - | - | -
MCSNAH: 5-Methylcytosine aminohydrolase | 5-Methylcytosine + H2O + H+ -> Ammonium + Thymine | cytosol | 3.5.4.1 | JMCDPC_02483 | -
PUNP6_1: Purine-nucleoside phosphorylase (Deoxyinosine) | Deoxyinosine + Phosphate <-> 2-Deoxy-D-ribose 1-phosphate + Hypoxanthine | cytosol | - | - | -
PUNP7_1: Purine-nucleoside phosphorylase (Xanthosine) | Phosphate + Xanthosine <-> Alpha-D-Ribose 1-phosphate + Xanthine | cytosol | - | - | -
PYNP1_1: Pyrimidine-nucleoside phosphorylase (cytosine) | Cytidine + Phosphate <-> Cytosine + Alpha-D-Ribose 1-phosphate | cytosol | - | - | -
TMDK1_1: Thymidine kinase (ATP:thymidine) | ATP + Thymidine -> ADP + DTMP + H+ | cytosol | - | - | -

Genes: JMCDPC_00031, JMCDPC_02181, JMCDPC_02483